# Ubiquinone and other terpenoid-quinone biosynthesis - Aliarcobacter butzleri 7h1h
KEGG pathway abl00130
Organism: Aliarcobacter butzleri 7h1h (Prokaryotes > Bacteria > Campylobacterota > Aliarcobacter)
Derived from the reference map by orthology, which does not show that the pathway is active here.
Class: Metabolism > Metabolism of cofactors and vitamins

Ubiquinone (UQ), also called coenzyme Q, and plastoquinone (PQ) are electron carriers in oxidative phosphorylation and photosynthesis, respectively. The quinoid nucleus of ubiquinone is derived from the shikimate pathway; 4-hydroxybenzoate is directly formed from chorismate in bacteria, while it can be formed from either chorismate or tyrosine in yeast. The following biosynthesis of terpenoid moiety involves reactions of prenylation, decarboxylation, and three hydroxylations alternating with three methylations. The order of these reactions are somewhat different between bacteria and yeast. Phylloquinone (vitamin K1), menaquinone (vitamin K2), and tocopherol (vitamin E) are fat-soluble vitamins. Phylloquinone is a compound present in all photosynthetic plants serving as a cofactor for photosystem I-mediated electron transport. Menaquinone is an obligatory component of the electron-transfer pathway in bacteria.

Menaquinone biosynthesis, modified futalosine pathway (module M00931, complete in this genome)
(1) Chorismate => 3-[(1-Carboxyvinyl)oxy]benzoate. Chorismate <=> 3-[(1-Carboxyvinyl)oxy]benzoate + H2O (R10666, EC 4.2.1.151). Catalysed by chorismate dehydratase: mqnA2 (A7H1H_1842).
(2) 3-[(1-Carboxyvinyl)oxy]benzoate => 6-Amino-6-deoxyfutalosine. S-Adenosyl-L-methionine + 3-[(1-Carboxyvinyl)oxy]benzoate + H2O <=> 6-Amino-6-deoxyfutalosine + L-Methionine + HCO3- (R10667, EC 2.5.1.120). Catalysed by aminodeoxyfutalosine synthase: A7H1H_0253.
(3) 6-Amino-6-deoxyfutalosine => Dehypoxanthine futalosine. 6-Amino-6-deoxyfutalosine + H2O <=> Dehypoxanthine futalosine + Adenine (R10668, EC 3.2.2.30). Catalysed by adenosylhomocysteine/aminodeoxyfutalosine nucleosidase: pfs (A7H1H_1589).
(4) Dehypoxanthine futalosine => Cyclic dehypoxanthine futalosine. Dehypoxanthine futalosine + S-Adenosyl-L-methionine <=> Cyclic dehypoxanthine futalosine + 5'-Deoxyadenosine + L-Methionine (R08588, EC 1.21.98.1). Catalysed by cyclic dehypoxanthinyl futalosine synthase: mqnC (A7H1H_1210).
(5) Cyclic dehypoxanthine futalosine => 1,4-Dihydroxy-6-naphthoate. Cyclic dehypoxanthine futalosine <=> 1,4-Dihydroxy-6-naphthoate + Glycerone (R08589, EC 4.1.99.29). Catalysed by 5,8-dihydroxy-2-naphthoate synthase: mqnD (A7H1H_2179).

Further reactions
4-Hydroxybenzoate + all-trans-Polyprenyl diphosphate => 4-Hydroxy-3-polyprenylbenzoate. all-trans-Polyprenyl diphosphate + 4-Hydroxybenzoate <=> 4-Hydroxy-3-polyprenylbenzoate + Diphosphate (R05000, EC 2.5.1.39). Catalysed by 4-hydroxybenzoate polyprenyltransferase: ubiA (A7H1H_0158).
2-Methoxy-6-all-trans-polyprenyl-1,4-benzoquinol => 5-Methoxy-2-methyl-3-(all-trans-polyprenyl)benzene-1,4-diol. S-Adenosyl-L-methionine + 2-Methoxy-6-all-trans-polyprenyl-1,4-benzoquinol <=> S-Adenosyl-L-homocysteine + 5-Methoxy-2-methyl-3-(all-trans-polyprenyl)benzene-1,4-diol (R09737, EC 2.1.1.201). Catalysed by demethylmenaquinone methyltransferase / 2-methoxy-6-polyprenyl-1,4-benzoquinol methylase: ubiE (A7H1H_0427).
Demethylmenaquinol => Menaquinol. Demethylmenaquinol + S-Adenosyl-L-methionine <=> Menaquinol + S-Adenosyl-L-homocysteine (R09736, EC 2.1.1.163). Catalysed by demethylmenaquinone methyltransferase / 2-methoxy-6-polyprenyl-1,4-benzoquinol methylase: ubiE.
4-Hydroxy-3-polyprenylbenzoate => 2-Polyprenylphenol. 2-Polyprenylphenol + CO2 <=> 4-Hydroxy-3-polyprenylbenzoate (R04985, EC 4.1.1.98). Catalysed by 4-hydroxy-3-polyprenylbenzoate decarboxylase: menA (A7H1H_0319); flavin prenyltransferase: ubiX (A7H1H_0974).
6-Amino-6-deoxyfutalosine => Futalosine. 6-Amino-6-deoxyfutalosine + H2O <=> Futalosine + Ammonia (R10695, EC 3.5.4.40). Catalysed by aminodeoxyfutalosine deaminase: A7H1H_0490.
2-Polyprenyl-6-methoxy-1,4-benzoquinone + S-Adenosyl-L-methionine <=> 2-Polyprenyl-3-methyl-6-methoxy-1,4-benzoquinone + S-Adenosyl-L-homocysteine (R08774). Catalysed by demethylmenaquinone methyltransferase / 2-methoxy-6-polyprenyl-1,4-benzoquinol methylase: ubiE.

Modules complete in this genome
Menaquinone biosynthesis, modified futalosine pathway (M00931)
